One subsystem of protein (wtscott31/megasphaera-mjr8396c-gem), a genome-scale metabolic model of Bifidobacterium adolescentis: 8 reactions and 5 genes.

1. 5-Methyltetrahydrofolate:L-homocysteine S-methyltransferase, EC 2.1.1.13
   Homocysteine + 5-Methyltetrahydrofolate -> L-Methionine + Tetrahydrofolate  (cytosol)

2. Formate:tetrahydrofolate ligase (ADP-forming), EC 6.3.4.3
   ATP + Formate + Tetrahydrofolate -> Phosphate + ADP + 10-Formyltetrahydrofolate  (cytosol)
   Genes: WP_034984144.1

3. 5,10-Methenyltetrahydrofolate 5-hydrolase(decyclizing), EC 3.5.4.9
   H2O + 5-10-Methenyltetrahydrofolate <-> H+ + 10-Formyltetrahydrofolate  (cytosol)
   Genes: WP_021913626.1

4. 5,10-Methylenetetrahydrofolate:glycine hydroxymethyltransferase, EC 2.1.2.1
   H2O + Glycine + 5-10-Methylenetetrahydrofolate <-> L-Serine + Tetrahydrofolate  (cytosol)
   Genes: WP_038444527.1

5. 5,10-methylenetetrahydromethanopterin:glycine hydroxymethyltransferase, EC 2.1.2.1
   L-Serine + H4MPT -> H2O + Glycine + 5,10-Methylenetetrahydromethanopterin  (cytosol)
   Genes: WP_038444527.1 Closed in the default model.

6. glycine synthase, EC 1.8.1.4
   NAD + Glycine + Tetrahydrofolate -> CO2 + NADH + NH3 + 5-10-Methylenetetrahydrofolate  (cytosol)
   Genes: WP_033499877.1

7. 5,10-methylenetetrahydrofolate:NADP+ oxidoreductase, EC 1.5.1.5
   NADP + 5-10-Methylenetetrahydrofolate <-> NADPH + 5-10-Methenyltetrahydrofolate  (cytosol)
   Genes: WP_021913626.1

8. 5-methyltetrahydropteroyltri-L-glutamate:L-selenohomocysteine Se-methyltransferase, EC 2.1.1.14
   5-Methyltetrahydropteroyltri-L-glutamate + Selenohomocysteine <-> Tetrahydropteroyltri-L-glutamate + Selenomethionine  (cytosol)
   Genes: WP_021912870.1

Genes: WP_034984144.1, WP_038444527.1, WP_021913626.1, WP_033499877.1, WP_021912870.1

Subsystem: folate transformations I